Glycerolipid metabolism in Prevotella scopos JCM 17725
Subsystem of 1236518.6 (emmamglass/ProbioticsAndWomensHealth), a genome-scale metabolic model of Prevotella scopos JCM 17725. It holds 6 reactions and 10 genes.
The model file names no subsystems; reactions are grouped by the subsystem or pathway that their identifiers have in BiGG, VMH, KEGG or MetaCyc, so a group may be only a fragment of its pathway.
The model names genes by KEGG entries, such as ome:OLMES_3852. These are probably homologs, not this organism's own genes.

1. Triacylglycerol acylhydrolase, EC 3.1.1.3
   Triglyceride + H2O ⇌ 1,2-Diacyl-sn-glycerol + H+ + Fatty acid  (cytosol)
   Genes: ome:OLMES_3852

2. Digalactosyl-diacylglycerol galactohydrolase, EC 3.2.1.22
   2,3-Di-O-acyl-1-O-(6-O-alpha-D-galactosyl-beta-D-galactosyl)-D- glycerol + H2O ⇌ MGDG + alpha-D-Galactose  (cytosol)
   Genes: pmz:HMPREF0659_A6322 or bsca:BBSC_1866 or rdp:RD2015_1133 or bvs:BARVI_10620

3. Phosphatidylglycerol:Membrane-Derived-Oligosaccharide-D-Glucose Glycerophosphotransferase, EC 2.7.8.20
   Diglucosyl-diacylglycerol + Phosphatidylglycerol ⇌ Glycerophosphoglycoglycerolipid + 1,2-Diacyl-sn-glycerol  (cytosol)
   Genes: fbc:FB2170_11251 or cbut:ATN24_09185

4. Diacylglycerol Acylhydrolase, EC 3.1.1.3, 3.1.1.79
   1,2-Diacyl-sn-glycerol + H2O ⇌ Glyceride + Carboxylic acid + H+  (cytosol)
   Genes: ome:OLMES_3852

5. ATP:1,2-diacylglycerol 3-phosphotransferase, EC 2.7.1.107
   ATP + 1,2-Diacyl-sn-glycerol ⇌ 1,2-diacyl-sn-glycerol 3-phosphate + ADP + H+  (cytosol)
   Genes: pfus:ADJ77_02965 or bfb:VU15_04370

6. UDPglucose:1,2-diacylglycerol 3-D-glucosyltransferase, EC 2.4.1.157, 2.4.1.336
   UDP-glucose + 1,2-Diacyl-sn-glycerol ⇌ Glcbeta1->3acyl2Gro + UDP  (cytosol)
   Genes: pmm:PMM1659